A KEGG organism pathway
Organism: Burkholderia multivorans DDS 15A-1 (Prokaryotes > Bacteria > Betaproteobacteria > Burkholderia)
Derived from the reference map by orthology, which does not show that the pathway is active here.

[Reactions]
  2-Bromomaleylacetate => 2-Maleylacetate. 2-Bromomaleylacetate + NADH + H+ <=> 2-Maleylacetate + NAD+ + Bromide (R07781, EC 1.3.1.32). Catalysed by maleylacetate reductase: tfdF (DM80_6522), tfdF (DM80_6512).
  2-Fluorobenzoate => 2-Fluorocyclohexadiene-cis,cis-1,2-diol-1-carboxylate. 2-Fluorobenzoate + NADH + H+ + Oxygen <=> 2-Fluorocyclohexadiene-cis,cis-1,2-diol-1-carboxylate + NAD+ (R08100, EC 1.14.12.10). Catalysed by benzoate/toluate 1,2-dioxygenase subunit alpha: cbdA (DM80_4617); benzoate/toluate 1,2-dioxygenase subunit beta: benB (DM80_4618); benzoate/toluate 1,2-dioxygenase reductase component: DM80_4619.
  2-Fluorobenzoate => 6-Fluorocyclohexadiene-cis,cis-1,2-diol-1-carboxylate. 2-Fluorobenzoate + NADH + H+ + Oxygen <=> 6-Fluorocyclohexadiene-cis,cis-1,2-diol-1-carboxylate + NAD+ (R08101, EC 1.14.12.10). Catalysed by benzoate/toluate 1,2-dioxygenase subunit alpha: cbdA; benzoate/toluate 1,2-dioxygenase subunit beta: benB; benzoate/toluate 1,2-dioxygenase reductase component: DM80_4619.
  3-Fluorocatechol => 2-Fluoro-cis,cis-muconate. 3-Fluorocatechol + Oxygen <=> 2-Fluoro-cis,cis-muconate (R08114, EC 1.13.11.1). Catalysed by catechol 1,2-dioxygenase: catA (DM80_4616), catA (DM80_4133).
  5-Fluoromuconolactone => 2-Maleylacetate. 5-Fluoromuconolactone + H2O <=> 2-Maleylacetate + Hydrofluoric acid (R08120, EC 3.1.1.45). Catalysed by carboxymethylenebutenolidase: DM80_1503, DM80_5536, DM80_4041.
  4-Fluorocatechol => 3-Fluoro-cis,cis-muconate. 4-Fluorocatechol + Oxygen <=> 3-Fluoro-cis,cis-muconate (R08115, EC 1.13.11.1). Catalysed by catechol 1,2-dioxygenase: catA.
  3-Fluoro-cis,cis-muconate <=> 4-Fluoromuconolactone (R08116, EC 5.5.1.1). Catalysed by muconate cycloisomerase: DM80_4132, DM80_4614.
  4-Fluoromuconolactone => 2-Maleylacetate. 4-Fluoromuconolactone + H2O <=> 2-Maleylacetate + Hydrofluoric acid (R08121, EC 3.1.1.45). Catalysed by carboxymethylenebutenolidase: DM80_1503, DM80_5536, DM80_4041.
  3-Fluorobenzoate => 3-Fluorocyclohexadiene-cis,cis-1,2-diol-1-carboxylate. 3-Fluorobenzoate + NADH + Oxygen + H+ <=> 3-Fluorocyclohexadiene-cis,cis-1,2-diol-1-carboxylate + NAD+ (R08108, EC 1.14.12.10). Catalysed by benzoate/toluate 1,2-dioxygenase subunit alpha: cbdA; benzoate/toluate 1,2-dioxygenase subunit beta: benB; benzoate/toluate 1,2-dioxygenase reductase component: DM80_4619.
  3-Fluorocyclohexadiene-cis,cis-1,2-diol-1-carboxylate => 3-Fluorocatechol. 3-Fluorocyclohexadiene-cis,cis-1,2-diol-1-carboxylate + NAD+ <=> 3-Fluorocatechol + NADH + CO2 + H+ (R08111, EC 1.3.1.25). Catalysed by dihydroxycyclohexadiene carboxylate dehydrogenase: DM80_4620.
  3-Fluorobenzoate => 5-Fluorocyclohexadiene-cis,cis-1,2-diol-1-carboxylate. 3-Fluorobenzoate + NADH + H+ + Oxygen <=> 5-Fluorocyclohexadiene-cis,cis-1,2-diol-1-carboxylate + NAD+ (R08109, EC 1.14.12.10). Catalysed by benzoate/toluate 1,2-dioxygenase subunit alpha: cbdA; benzoate/toluate 1,2-dioxygenase subunit beta: benB; benzoate/toluate 1,2-dioxygenase reductase component: DM80_4619.
  5-Fluorocyclohexadiene-cis,cis-1,2-diol-1-carboxylate => 4-Fluorocatechol. 5-Fluorocyclohexadiene-cis,cis-1,2-diol-1-carboxylate + NAD+ <=> 4-Fluorocatechol + NADH + CO2 + H+ (R08112, EC 1.3.1.25). Catalysed by dihydroxycyclohexadiene carboxylate dehydrogenase: DM80_4620.
  4-Fluorobenzoate => 4-Fluorocyclohexadiene-cis,cis-1,2-diol-1-carboxylate. 4-Fluorobenzoate + NADH + H+ + Oxygen <=> 4-Fluorocyclohexadiene-cis,cis-1,2-diol-1-carboxylate + NAD+ (R08110, EC 1.14.12.10). Catalysed by benzoate/toluate 1,2-dioxygenase subunit alpha: cbdA; benzoate/toluate 1,2-dioxygenase subunit beta: benB; benzoate/toluate 1,2-dioxygenase reductase component: DM80_4619.
  4-Fluorocyclohexadiene-cis,cis-1,2-diol-1-carboxylate => 4-Fluorocatechol. 4-Fluorocyclohexadiene-cis,cis-1,2-diol-1-carboxylate + NAD+ <=> 4-Fluorocatechol + NADH + CO2 + H+ (R08113, EC 1.3.1.25). Catalysed by dihydroxycyclohexadiene carboxylate dehydrogenase: DM80_4620.

Name of this pathway: Fluorobenzoate degradation - Burkholderia multivorans DDS 15A-1
KEGG pathway bmk00364
Class: Metabolism > Xenobiotics biodegradation and metabolism
